One subsystem of NT5040 (franciscozorrilla/melanie_screen_GEMs), a genome-scale metabolic model of an organism or community that the file does not name: 12 reactions and 12 genes.
The model file names no subsystems; reactions are grouped by the subsystem or pathway that their identifiers have in BiGG, VMH, KEGG or MetaCyc, so a group may be only a fragment of its pathway.

1. Aspartate kinase, EC 2.7.2.4
   L-Aspartate + ATP <=> 4-Phospho-L-aspartate + ADP  (cytosol)
   Genes: NZ_DS499547_1_97 or NZ_DS499549_1_65

2. L-allo-threonine dehydrogenase, EC 1.1.1.381
   L-Allo-threonine + NADP+ <=> L-2-Amino-3-oxobutanoate + H+ + NADPH  (cytosol)
   Genes: NZ_DS499516_1_297

3. Homoserine dehydrogenase (NADPH), EC 1.1.1.3
   L-Homoserine + NADP+ <=> L-Aspartate 4-semialdehyde + H+ + NADPH  (cytosol)
   Genes: NZ_DS499541_1_90

4. Dihydrodipicolinate synthase
   L-Aspartate 4-semialdehyde + Pyruvate => 2,3-Dihydrodipicolinate + H+ + 2 H2O  (cytosol)
   Genes: NZ_DS499547_1_95

5. Dihydrodipicolinate reductase (NADPH), EC 1.3.1.26
   2,3-Dihydrodipicolinate + H+ + NADPH => NADP+ + 2,3,4,5-Tetrahydrodipicolinate  (cytosol)
   Genes: NZ_DS499547_1_96

6. Tetrahydrodipicolinate succinylase, EC 2.3.1.117
   H2O + Succinyl-CoA + 2,3,4,5-Tetrahydrodipicolinate => CoA + N-Succinyl-2-L-amino-6-oxoheptanedioate  (cytosol)

7. Succinyldiaminopimelate transaminase, EC 2.6.1.17
   2-Oxoglutarate + N-Succinyl-LL-2,6-diaminoheptanedioate <=> L-Glutamate + N-Succinyl-2-L-amino-6-oxoheptanedioate  (cytosol)
   Genes: NZ_DS499516_1_27

8. Succinyl-diaminopimelate desuccinylase, EC 3.5.1.18
   H2O + N-Succinyl-LL-2,6-diaminoheptanedioate => LL-2,6-Diaminoheptanedioate + Succinate  (cytosol)
   Genes: NZ_DS499516_1_193 or NZ_DS499539_1_69

9. Diaminopimelate epimerase, EC 5.1.1.7
   LL-2,6-Diaminoheptanedioate <=> Meso-2,6-Diaminoheptanedioate  (cytosol)

10. Diaminopimelate decarboxylase, EC 4.1.1.20
   Meso-2,6-Diaminoheptanedioate + H+ => CO2 + L-Lysine  (cytosol)
   Genes: NZ_DS499551_1_239

11. Lysine decarboxylase, EC 4.1.1.18
   H+ + L-Lysine => 1,5-Diaminopentane + CO2  (cytosol)
   Genes: NZ_DS499531_1_5

12. Threonine synthase, EC 4.2.3.1
   H2O + O-Phospho-L-homoserine => Phosphate + L-Threonine  (cytosol)
   Genes: NZ_DS499547_1_68

Subsystem: Threonine and Lysine Metabolism